ModelinRefCondition_mercppyr_c (bgoli/cbmpy-dev): Oxidative Phosphorylation
Organism: an organism or community that the file does not name
16 reactions.
The model file names no subsystems; reactions are grouped by the subsystem or pathway that their identifiers have in BiGG, VMH, KEGG or MetaCyc, so a group may be only a fragment of its pathway.

- 3 ADP [cytosol] + 3 Phosphate [cytosol] + 14 H+ [periplasm] → 3 ATP [cytosol] + 11 H+ [cytosol] + 3 H2O [cytosol]. ATP synthase (four protons for one ATP) (periplasm) (EC 3.6.3.14), no gene assigned.
- 4 H+ [cytosol] + NADPH [cytosol] + Plastoquinone [thylakoid lumen] → NADP+ [cytosol] + 3 H+ [thylakoid lumen] + Plastoquinol [thylakoid lumen]. NAD(P)H dehydrogenase (plastoquinone-8 & 3 protons) (tilacoide), no gene assigned.
- NAD+ + NADPH → NADH + NADP+ in the cytosol. NAD transhydrogenase (EC 1.6.1.1, 1.6.1.2, 1.6.1.3), no gene assigned.
- H+ + NADPH + Oxidized thioredoxin → NADP+ + Reduced thioredoxin in the cytosol. thioredoxin reductase (NADPH) (EC 1.6.4.5, 1.8.1.9), no gene assigned.
- 4 H+ [cytosol] + NADH [cytosol] + Plastoquinone [thylakoid lumen] → NAD+ [cytosol] + 3 H+ [thylakoid lumen] + Plastoquinol [thylakoid lumen]. NAD(P)H dehydrogenase (plastoquinone-8 & 3 protons) (tilacoide), no gene assigned.
- Ubiquinone-8 [cytosol] + FADH2 [extracellular space] ⇌ Ubiquinol-8 [cytosol] + FAD [cytosol]. Succinate dehyrdogenase, no gene assigned.
- 3 ADP [cytosol] + 3 Phosphate [cytosol] + 14 H+ [thylakoid lumen] → 3 ATP [cytosol] + 11 H+ [cytosol] + 3 H2O [cytosol]. ATP synthetase(u), no gene assigned.
- H+ [cytosol] + NADH [cytosol] + Plastoquinone [thylakoid lumen] → NAD+ [cytosol] + Plastoquinol [thylakoid lumen]. NADH dehydrogenase 2 (plastoquinone-8) (tilacoide), no gene assigned.
- H+ + NADH + Ubiquinone-8 → NAD+ + Ubiquinol-8 in the cytosol. NADH dehydrogenase (ubiquinone-8 ), no gene assigned.
- 4 H+ [cytosol] + NADPH [cytosol] + Plastoquinone [periplasm] → NADP+ [cytosol] + 3 H+ [periplasm] + Plastoquinol [periplasm]. NAD(P)H dehydrogenase (plastoquinone-8 & 3 protons) (periplasm), no gene assigned.
- 2 H+ [cytosol] + Plastoquinol [periplasm] + 2 Ferricytochrome c6 [periplasm] → 4 H+ [periplasm] + Plastoquinone [periplasm] + 2 Ferrocytochrome c6 [periplasm]. cytochrome b6/f complex periplasm, no gene assigned.
- 4 H+ [cytosol] + 2 Ferrocytochrome c6 [periplasm] + 0.5 O2 [periplasm] → 2 H+ [periplasm] + 2 Ferricytochrome c6 [periplasm] + H2O [periplasm]. cytochrome c oxidase, synechocystis (2 protons), no gene assigned.
- 4 H+ [cytosol] + NADH [cytosol] + Plastoquinone [periplasm] → NAD+ [cytosol] + 3 H+ [periplasm] + Plastoquinol [periplasm]. NAD(P)H dehydrogenase (plastoquinone-8 & 3 protons) (periplasm), no gene assigned.
- Plastoquinol + 0.5 O2 → Plastoquinone + H2O in the periplasm. cytochrome oxidase bd (plastocianine-8_ 2 protons) (periplasm), no gene assigned.
- 2 H+ [cytosol] + 2 Plastocyanin(Cu2+) [periplasm] + Plastoquinol [periplasm] → 4 H+ [periplasm] + 2 Plastocyanin(Cu+) [periplasm] + Plastoquinone [periplasm]. cytochrome b6/f complex periplasm, no gene assigned.
- 4 H+ [cytosol] + 2 Plastocyanin(Cu+) [periplasm] + 0.5 O2 [periplasm] → 2 H+ [periplasm] + 2 Plastocyanin(Cu2+) [periplasm] + H2O [periplasm]. cytochrome c oxidase, synechocystis (2 protons periplasm), no gene assigned.